One subsystem of SRR9205964.asm1 (Gibbons-Lab/2021_microbiome_course_data), a genome-scale metabolic model of an organism or community that the file does not name: 3 reactions and 4 genes.
The model file names no subsystems; reactions are grouped by the subsystem or pathway that their identifiers have in BiGG, VMH, KEGG or MetaCyc, so a group may be only a fragment of its pathway.

reaction | equation | compartment | EC | gene rule | PMID
2-dehydro-3-deoxy-phosphogluconate aldolase | 4 Hydroxy 2 oxoglutarate <-> Glyoxylate + Pyruvate | cytosol | 4.1.3.16, 4.1.3.42 | k141_60_101 and k141_60_39 | -
Glyoxylate oxidase | Glyoxylate + H2O + NAD+ -> 2 H+ + NADH + Oxalate | cytosol | - | k141_35_81 | -
(3R)-3-Hydroxybutanoyl-CoA hydro-lyase | (R)-3-Hydroxybutyryl-CoA <-> Crotonoyl-CoA + H2O | cytosol | 4.2.1.55 | k141_50_32 | -

Subsystem: Glyoxylate and dicarboxylate metabolism